Pathway: 2-Oxocarboxylic acid metabolism - Alicyclobacillus dauci
KEGG pathway adau01210
Organism: Alicyclobacillus dauci (Prokaryotes > Bacteria > Bacilli > Alicyclobacillus)
Genes are placed on KEGG's reference pathway by orthology. The organism may not use every step.
Class: Pathway map

2-Oxocarboxylic acids, also called 2-oxo acids and alpha-keto acids, are the most elementary set of metabolites that includes pyruvate (2-oxopropanoate), 2-oxobutanoate, oxaloacetate (2-oxosuccinate) and 2-oxoglutarate. This diagram illustrates the architecture of chain extension and modification reaction modules for 2-oxocarboxylic acids. The chain extension module RM001 is a tricarboxylic pathway where acetyl-CoA derived carbon is used to extend the chain length by one. The chain modification modules RM002 (including RM032) and RM033, together with a reductive amination step (RC00006 or RC00036), generate basic and branched-chain amino acids, respectively. The modification module RM030 is used in the biosynthesis of glucosinolates, a class of plant secondary metabolites, for conversion to oxime followed by addition of thio-glucose moiety. Furthermore, the chain extension from 2-oxoadipate to 2-oxosuberate is followed by coenzyme B biosynthesis in methonogenic archaea.

## Valine/isoleucine biosynthesis, pyruvate => valine / 2-oxobutanoate => isoleucine (module M00019, complete in this genome)
Step 1: Pyruvate => (S)-2-Acetolactate. (S)-2-Acetolactate + CO2 <=> 2 Pyruvate (R00226, EC 2.2.1.6). Catalysed by acetolactate synthase I/II/III large subunit: ilvB (NZD86_06775); acetolactate synthase I/III small subunit: ilvN (NZD86_06780).
Step 2: (S)-2-Acetolactate <=> 3-Hydroxy-3-methyl-2-oxobutanoic acid (R05071, EC 1.1.1.86). Catalysed by ketol-acid reductoisomerase: ilvC (NZD86_06785).
Step 3: 3-Hydroxy-3-methyl-2-oxobutanoic acid => (R)-2,3-Dihydroxy-3-methylbutanoate. (R)-2,3-Dihydroxy-3-methylbutanoate + NADP+ <=> 3-Hydroxy-3-methyl-2-oxobutanoic acid + NADPH + H+ (R04440, EC 1.1.1.86). Catalysed by ketol-acid reductoisomerase: ilvC.
  Alternative to steps 2-3: (S)-2-Acetolactate => (R)-2,3-Dihydroxy-3-methylbutanoate. (R)-2,3-Dihydroxy-3-methylbutanoate + NADP+ <=> (S)-2-Acetolactate + NADPH + H+ (R04439, EC 1.1.1.86). Catalysed by ketol-acid reductoisomerase: ilvC.
Step 4: (R)-2,3-Dihydroxy-3-methylbutanoate => 3-Methyl-2-oxobutanoic acid. (R)-2,3-Dihydroxy-3-methylbutanoate <=> 3-Methyl-2-oxobutanoic acid + H2O (R04441, EC 4.2.1.9). Catalysed by dihydroxy-acid dehydratase: ilvD (NZD86_06770).
Step 5: 3-Methyl-2-oxobutanoic acid <=> L-Valine. L-Valine + 2-Oxoglutarate <=> 3-Methyl-2-oxobutanoic acid + L-Glutamate (R01214, EC 2.6.1.42). Catalysed by branched-chain amino acid aminotransferase: ilvE (NZD86_06765), NZD86_13235.
Step 6: New starting compound: 2-Oxobutanoate => (S)-2-Aceto-2-hydroxybutanoate. Pyruvate + 2-Oxobutanoate <=> (S)-2-Aceto-2-hydroxybutanoate + CO2 (R08648, EC 2.2.1.6). Catalysed by acetolactate synthase I/II/III large subunit: ilvB; acetolactate synthase I/III small subunit: ilvN.
Step 7: (S)-2-Aceto-2-hydroxybutanoate <=> (R)-3-Hydroxy-3-methyl-2-oxopentanoate (R05069, EC 1.1.1.86). Catalysed by ketol-acid reductoisomerase: ilvC.
Step 8: (R)-3-Hydroxy-3-methyl-2-oxopentanoate => (R)-2,3-Dihydroxy-3-methylpentanoate. (R)-2,3-Dihydroxy-3-methylpentanoate + NADP+ <=> (R)-3-Hydroxy-3-methyl-2-oxopentanoate + NADPH + H+ (R05068, EC 1.1.1.86). Catalysed by ketol-acid reductoisomerase: ilvC.
Step 9: (R)-2,3-Dihydroxy-3-methylpentanoate => (S)-3-Methyl-2-oxopentanoic acid. (R)-2,3-Dihydroxy-3-methylpentanoate <=> (S)-3-Methyl-2-oxopentanoic acid + H2O (R05070, EC 4.2.1.9). Catalysed by dihydroxy-acid dehydratase: ilvD.
Step 10: (S)-3-Methyl-2-oxopentanoic acid <=> L-Isoleucine. L-Isoleucine + 2-Oxoglutarate <=> (S)-3-Methyl-2-oxopentanoic acid + L-Glutamate (R02199, EC 2.6.1.42). Catalysed by branched-chain amino acid aminotransferase: ilvE, NZD86_13235.

## Citrate cycle, first carbon oxidation, oxaloacetate => 2-oxoglutarate (module M00010, complete in this genome)
Step 1: Oxaloacetate + Acetyl-CoA => Citrate. Citrate + CoA <=> Acetyl-CoA + H2O + Oxaloacetate (R00351, EC 2.3.3.1, 2.3.3.5). Catalysed by citrate synthase: NZD86_06820, NZD86_08625.
Step 2: Citrate => Isocitrate. Citrate <=> cis-Aconitate + H2O (R01325, EC 4.2.1.3). Catalysed by aconitate hydratase: acnA (NZD86_16875). Then: Isocitrate <=> cis-Aconitate + H2O (R01900, EC 4.2.1.3). Catalysed by aconitate hydratase: acnA. Alternatively: Citrate <=> Isocitrate (R01324, EC 4.2.1.3). Catalysed by aconitate hydratase: acnA.
Step 3: Isocitrate => 2-Oxoglutarate. Isocitrate + NADP+ <=> Oxalosuccinate + NADPH + H+ (R01899, EC 1.1.1.42). Catalysed by isocitrate dehydrogenase: icd (NZD86_05500). Then: Oxalosuccinate <=> 2-Oxoglutarate + CO2 (R00268, EC 1.1.1.42). Catalysed by isocitrate dehydrogenase: icd. Alternatively: Isocitrate + NADP+ <=> 2-Oxoglutarate + CO2 + NADPH + H+ (R00267, EC 1.1.1.42). Catalysed by isocitrate dehydrogenase: icd. Alternatively: Isocitrate + NAD+ <=> 2-Oxoglutarate + CO2 + NADH + H+ (R00709, EC 1.1.1.41). Catalysed by isocitrate dehydrogenase (NAD+): NZD86_20575.

## Leucine biosynthesis, 2-oxoisovalerate => 2-oxoisocaproate (module M00432, complete in this genome)
Step 1: 3-Methyl-2-oxobutanoic acid + Acetyl-CoA => alpha-Isopropylmalate. alpha-Isopropylmalate + CoA <=> Acetyl-CoA + 3-Methyl-2-oxobutanoic acid + H2O (R01213, EC 2.3.3.13). Catalysed by 2-isopropylmalate synthase: NZD86_06790, NZD86_16000, cimA (NZD86_18550).
Step 2: alpha-Isopropylmalate => (2R,3S)-3-Isopropylmalate. alpha-Isopropylmalate <=> 2-Isopropylmaleate + H2O (R03968, EC 4.2.1.33). Catalysed by 3-isopropylmalate/(R)-2-methylmalate dehydratase large subunit: leuC (NZD86_06800); 3-isopropylmalate/(R)-2-methylmalate dehydratase small subunit: leuD (NZD86_06805). Then: (2R,3S)-3-Isopropylmalate <=> 2-Isopropylmaleate + H2O (R04001, EC 4.2.1.33). Catalysed by 3-isopropylmalate/(R)-2-methylmalate dehydratase large subunit: leuC; 3-isopropylmalate/(R)-2-methylmalate dehydratase small subunit: leuD.
Step 3: (2R,3S)-3-Isopropylmalate => 4-Methyl-2-oxopentanoate. (2R,3S)-3-Isopropylmalate + NAD+ <=> (2S)-2-Isopropyl-3-oxosuccinate + NADH + H+ (R04426, EC 1.1.1.85). Catalysed by 3-isopropylmalate dehydrogenase: leuB (NZD86_06795). Then: 4-Methyl-2-oxopentanoate + CO2 <=> (2S)-2-Isopropyl-3-oxosuccinate (R01652). Non-enzymatic.

## Ornithine biosynthesis, glutamate => ornithine (module M00028, partly present)
Step 1: L-Glutamate => N-Acetyl-L-glutamate. Acetyl-CoA + L-Glutamate <=> CoA + N-Acetyl-L-glutamate (R00259, EC 2.3.1.1). Catalysed by amino-acid N-acetyltransferase: NZD86_14870; glutamate N-acetyltransferase / amino-acid N-acetyltransferase: argJ (NZD86_01250).
Step 2: N-Acetyl-L-glutamate => N-Acetyl-L-glutamate 5-phosphate. Reaction R02649. No gene is listed for this step.
Step 3: N-Acetyl-L-glutamate 5-phosphate => N-Acetyl-L-glutamate 5-semialdehyde. N-Acetyl-L-glutamate 5-semialdehyde + Orthophosphate + NADP+ <=> N-Acetyl-L-glutamate 5-phosphate + NADPH + H+ (R03443, EC 1.2.1.38). Catalysed by N-acetyl-gamma-glutamyl-phosphate reductase: argC (NZD86_14885).
Step 4: N-Acetyl-L-glutamate 5-semialdehyde => N-Acetylornithine. N-Acetylornithine + 2-Oxoglutarate <=> N-Acetyl-L-glutamate 5-semialdehyde + L-Glutamate (R02283, EC 2.6.1.11). Catalysed by acetylornithine/N-succinyldiaminopimelate aminotransferase: NZD86_14875.
Step 5: N-Acetylornithine => L-Ornithine. N-Acetylornithine + L-Glutamate <=> L-Ornithine + N-Acetyl-L-glutamate (R02282, EC 2.3.1.35). Catalysed by glutamate N-acetyltransferase / amino-acid N-acetyltransferase: argJ.

## Isoleucine biosynthesis, pyruvate => 2-oxobutanoate (module M00535, partly present)
Step 1: Pyruvate => (R)-2-Methylmalate. Reaction R07399. No gene is listed for this step.
Step 2: (R)-2-Methylmalate => 2-Methylmaleate. (R)-2-Methylmalate <=> 2-Methylmaleate + H2O (R03896, EC 4.2.1.35). Catalysed by 3-isopropylmalate/(R)-2-methylmalate dehydratase large subunit: leuC; 3-isopropylmalate/(R)-2-methylmalate dehydratase small subunit: leuD.
Step 3: 2-Methylmaleate => D-erythro-3-Methylmalate. 2-Methylmaleate + H2O <=> D-erythro-3-Methylmalate (R03898, EC 4.2.1.35). Catalysed by 3-isopropylmalate/(R)-2-methylmalate dehydratase large subunit: leuC; 3-isopropylmalate/(R)-2-methylmalate dehydratase small subunit: leuD.
Step 4: D-erythro-3-Methylmalate => 2-Oxobutanoate. 2-Oxobutanoate + CO2 + NADH + H+ <=> D-erythro-3-Methylmalate + NAD+ (R00994, EC 1.1.1.85). Catalysed by 3-isopropylmalate dehydrogenase: leuB.

## Further reactions
  L-Aspartate => 4-Phospho-L-aspartate. ATP + L-Aspartate <=> ADP + 4-Phospho-L-aspartate (R00480, EC 2.7.2.4). Catalysed by aspartate kinase: dapG (NZD86_13710), NZD86_14845.
  4-Phospho-L-aspartate => L-Aspartate 4-semialdehyde. L-Aspartate 4-semialdehyde + Orthophosphate + NADP+ <=> 4-Phospho-L-aspartate + NADPH + H+ (R02291, EC 1.2.1.11). Catalysed by aspartate-semialdehyde dehydrogenase: NZD86_13715.
  Links 2-Oxoglutarate + L-Phenylalanine and L-Glutamate + Phenylpyruvate. L-Phenylalanine + 2-Oxoglutarate <=> Phenylpyruvate + L-Glutamate (R00694, EC 2.6.1.1). Catalysed by aspartate aminotransferase: NZD86_22515.
  Links 2-Oxoglutarate + L-Tyrosine and L-Glutamate + 3-(4-Hydroxyphenyl)pyruvate. L-Tyrosine + 2-Oxoglutarate <=> 3-(4-Hydroxyphenyl)pyruvate + L-Glutamate (R00734, EC 2.6.1.1). Catalysed by aspartate aminotransferase: NZD86_22515.
  2-Oxoglutarate => Succinyl-CoA. 2-Oxoglutarate + CoA + NAD+ <=> Succinyl-CoA + CO2 + NADH + H+ (R08549, EC 1.2.1.105). Catalysed by 2-oxoglutarate dehydrogenase E1 component: NZD86_07815; dihydrolipoyl dehydrogenase: lpdA (NZD86_20540); 2-oxoglutarate dehydrogenase E2 component (dihydrolipoamide succinyltransferase): odhB (NZD86_07820).
  2-Oxoadipate => Glutaryl-CoA. 2-Oxoadipate + CoA + NAD+ <=> Glutaryl-CoA + CO2 + NADH + H+ (R01933, EC 1.2.1.-). Catalysed by dihydrolipoyl dehydrogenase: lpdA; 2-oxoglutarate dehydrogenase E2 component (dihydrolipoamide succinyltransferase): odhB.
  Pyruvate => Acetyl-CoA. Pyruvate + CoA + NAD+ <=> Acetyl-CoA + CO2 + NADH + H+ (R00209, EC 1.2.1.104). Catalysed by pyruvate dehydrogenase E1 component subunit alpha: pdhA (NZD86_12665), pdhA (NZD86_20525); pyruvate dehydrogenase E1 component subunit beta: NZD86_12670, NZD86_20530; dihydrolipoyl dehydrogenase: lpdA; pyruvate dehydrogenase E2 component (dihydrolipoyllysine-residue acetyltransferase): NZD86_12675, NZD86_20535.
  3-Methyl-2-oxobutanoic acid => 2-Methylpropanoyl-CoA. 3-Methyl-2-oxobutanoic acid + CoA + NAD+ <=> 2-Methylpropanoyl-CoA + CO2 + NADH + H+ (R01210, EC 1.2.1.25). Catalysed by dihydrolipoyl dehydrogenase: lpdA.
  2-Oxobutanoate <=> (S)-2-Aminobutanoate. (S)-2-Aminobutanoate + 2-Oxoglutarate <=> 2-Oxobutanoate + L-Glutamate (R10991, EC 2.6.1.42). Catalysed by branched-chain amino acid aminotransferase: ilvE, NZD86_13235.
  (S)-3-Methyl-2-oxopentanoic acid => (S)-2-Methylbutanoyl-CoA. (S)-3-Methyl-2-oxopentanoic acid + CoA + NAD+ <=> (S)-2-Methylbutanoyl-CoA + CO2 + NADH + H+ (R03171, EC 1.2.1.25). Catalysed by dihydrolipoyl dehydrogenase: lpdA.
  Oxaloacetate <=> L-Aspartate. L-Aspartate + 2-Oxoglutarate <=> Oxaloacetate + L-Glutamate (R00355, EC 2.6.1.1). Catalysed by aspartate aminotransferase: NZD86_22515.
  alpha-Isopropylmalate => (2R,3S)-3-Isopropylmalate. (2R,3S)-3-Isopropylmalate <=> alpha-Isopropylmalate (R10170, EC 4.2.1.33). Catalysed by 3-isopropylmalate/(R)-2-methylmalate dehydratase large subunit: leuC; 3-isopropylmalate/(R)-2-methylmalate dehydratase small subunit: leuD.
  (2R,3S)-3-Isopropylmalate => 4-Methyl-2-oxopentanoate. (2R,3S)-3-Isopropylmalate + NAD+ <=> 4-Methyl-2-oxopentanoate + CO2 + NADH + H+ (R10052, EC 1.1.1.85). Catalysed by 3-isopropylmalate dehydrogenase: leuB.
  4-Methyl-2-oxopentanoate <=> L-Leucine. L-Leucine + 2-Oxoglutarate <=> 4-Methyl-2-oxopentanoate + L-Glutamate (R01090, EC 2.6.1.42). Catalysed by branched-chain amino acid aminotransferase: ilvE, NZD86_13235.
  4-Methyl-2-oxopentanoate => 3-Methylbutanoyl-CoA. 4-Methyl-2-oxopentanoate + CoA + NAD+ <=> 3-Methylbutanoyl-CoA + CO2 + NADH + H+ (R01651, EC 1.2.1.25). Catalysed by dihydrolipoyl dehydrogenase: lpdA.
  2-(2'-Methylthio)ethylmalic acid <=> 3-(2'-Methylthio)ethylmalic acid (R08620, EC 4.2.1.170). Catalysed by 3-isopropylmalate/(R)-2-methylmalate dehydratase large subunit: leuC.
  Links 2-Oxo-5-methylthiopentanoic acid and Homomethionine. 2-Oxo-5-methylthiopentanoic acid + L-Amino acid <=> Homomethionine + 2-Oxo acid (R08622, EC 2.6.1.-). Catalysed by branched-chain amino acid aminotransferase: ilvE, NZD86_13235.
  2-(3'-Methylthio)propylmalic acid <=> 3-(3'-Methylthio)propylmalic acid (R08624, EC 4.2.1.170). Catalysed by 3-isopropylmalate/(R)-2-methylmalate dehydratase large subunit: leuC.
  Links 2-Oxo-6-methylthiohexanoic acid and Dihomomethionine. 2-Oxo-6-methylthiohexanoic acid + L-Amino acid <=> Dihomomethionine + 2-Oxo acid (R08626, EC 2.6.1.-). Catalysed by branched-chain amino acid aminotransferase: ilvE, NZD86_13235.
  2-(4'-Methylthio)butylmalic acid <=> 3-(4'-Methylthio)butylmalic acid (R08628, EC 4.2.1.170). Catalysed by 3-isopropylmalate/(R)-2-methylmalate dehydratase large subunit: leuC.
  2-(5'-Methylthio)pentylmalic acid <=> 3-(5'-Methylthio)pentylmalic acid (R08634, EC 4.2.1.170). Catalysed by 3-isopropylmalate/(R)-2-methylmalate dehydratase large subunit: leuC.
  2-(6'-Methylthio)hexylmalic acid <=> 3-(6'-Methylthio)hexylmalic acid (R08641, EC 4.2.1.170). Catalysed by 3-isopropylmalate/(R)-2-methylmalate dehydratase large subunit: leuC.
  2-(7'-Methylthio)heptylmalic acid <=> 3-(7'-Methylthio)heptylmalic acid (R08645, EC 4.2.1.170). Catalysed by 3-isopropylmalate/(R)-2-methylmalate dehydratase large subunit: leuC.

## Modules complete in this genome
  Valine/isoleucine biosynthesis, pyruvate => valine / 2-oxobutanoate => isoleucine (M00019)
  Citrate cycle, first carbon oxidation, oxaloacetate => 2-oxoglutarate (M00010)
  Citrate cycle, second carbon oxidation, 2-oxoglutarate => oxaloacetate (M00011)
  Leucine biosynthesis, 2-oxoisovalerate => 2-oxoisocaproate (M00432)
  Pyruvate oxidation, pyruvate => acetyl-CoA (M00307)
